Glycerol and Glycerol-3-phosphate Uptake and Utilization in Staphylococcus aureus subsp. aureus MRSA252
Subsystem of Staphylococcus aureus subsp. aureus MRSA252 SEED model (ModelSEED/ProjectNotebooks), a genome-scale metabolic model of Staphylococcus aureus subsp. aureus MRSA252. It holds 6 reactions and 7 genes.

1. ATP:glycerol 3-phosphotransferase (rxn00615), EC 2.7.1.30
   ATP + Glycerol <=> ADP + Glycerol-3-phosphate  (cytosol)
   Genes: peg.1205

2. sn-Glycero-3-phosphoethanolamine glycerophosphohydrolase (rxn01073), EC 3.1.4.2
   H2O + Glycerophosphoethanolamine <=> Glycerol-3-phosphate + Aminoethanol  (cytosol)
   Genes: (peg.208) or (peg.1702) or (peg.862) or (peg.1025)

3. sn-Glycerol-3-phosphate:NAD+ 2-oxidoreductase (rxn00611), EC 1.1.1.8
   NAD + Glycerol-3-phosphate <=> NADH + H+ + Glycerone-phosphate  (cytosol)
   Genes: peg.1403

4. sn-Glycerol-3-phosphate:(acceptor) 2-oxidoreductase (rxn00616), EC 1.1.99.5
   FAD + Glycerol-3-phosphate <=> Glycerone-phosphate + FADH2  (cytosol)
   Genes: peg.1206

5. sn-Glycerol-3-phosphate:NADP+ 2-oxidoreductase (rxn00612), EC 1.1.1.94
   NADP + Glycerol-3-phosphate <=> NADPH + H+ + Glycerone-phosphate  (cytosol)
   Genes: peg.1403

6. sn-Glycero-3-phosphocholine glycerophosphohydrolase (rxn00758), EC 3.1.4.2
   H2O + Glycerophosphocholine <=> Glycerol-3-phosphate + Choline  (cytosol)
   Genes: (peg.208) or (peg.1702) or (peg.862) or (peg.1025)